One subsystem of 145 (SBRG/bigg_models), a genome-scale metabolic model of an organism or community that the file does not name: 132 reactions and 49 genes.

reaction | equation | compartment | EC | gene rule | PMID
3-oxoacyl-[acyl-carrier-protein] reductase (n-C4:0) | Acetoacetyl-ACP + H+ + Nicotinamide adenine dinucleotide phosphate - reduced ⇌ Nicotinamide adenine dinucleotide phosphate + (3R)-3-Hydroxyacyl-[acyl-carrier protein] | cytosol | 1.1.1.100 | ECs1471 | -
3-hydroxyacyl-[acyl-carrier-protein] dehydratase (n-C4:0) | (3R)-3-Hydroxyacyl-[acyl-carrier protein] → H2O + But-2-enoyl-[acyl-carrier protein] | cytosol | 4.2.1.58 | ECs1038 or ECs0182 | -
Enoyl-[acyl-carrier-protein] reductase (NADH) (n-C4:0) | Nicotinamide adenine dinucleotide - reduced + H+ + But-2-enoyl-[acyl-carrier protein] → Butyryl-ACP (n-C4:0ACP) + Nicotinamide adenine dinucleotide | cytosol | 2.3.1.- | ECs1861 | -
3-oxoacyl-[acyl-carrier-protein] synthase (n-C6:0) | Butyryl-ACP (n-C4:0ACP) + H+ + Malonyl-[acyl-carrier protein] → CO2 + acyl carrier protein + 3-Oxohexanoyl-[acyl-carrier protein] | cytosol | 2.3.1.86 | ECs1473 or ECs3207 | -
3-oxoacyl-[acyl-carrier-protein] reductase (n-C6:0) | Nicotinamide adenine dinucleotide phosphate - reduced + H+ + 3-Oxohexanoyl-[acyl-carrier protein] ⇌ (R)-3-Hydroxyhexanoyl-[acyl-carrier protein] + Nicotinamide adenine dinucleotide phosphate | cytosol | 1.1.1.100, 2.3.1.-, 2.3.1.85 | ECs1471 | -
3-hydroxyacyl-[acyl-carrier-protein] dehydratase (n-C6:0) | (R)-3-Hydroxyhexanoyl-[acyl-carrier protein] → trans-Hex-2-enoyl-[acyl-carrier protein] + H2O | cytosol | 2.3.1.-, 2.3.1.85, 2.3.1.86 | ECs1038 or ECs0182 | -
Enoyl-[acyl-carrier-protein] reductase (NADH) (n-C6:0) | Nicotinamide adenine dinucleotide - reduced + H+ + trans-Hex-2-enoyl-[acyl-carrier protein] → Nicotinamide adenine dinucleotide + Hexanoyl-ACP (n-C6:0ACP) | cytosol | 2.3.1.- | ECs1861 | -
3-oxoacyl-[acyl-carrier-protein] synthase (n-C8:0) | Malonyl-[acyl-carrier protein] + H+ + Hexanoyl-ACP (n-C6:0ACP) → CO2 + acyl carrier protein + 3-Oxooctanoyl-[acyl-carrier protein] | cytosol | 2.3.1.86 | ECs3207 or ECs1473 | -
3-oxoacyl-[acyl-carrier-protein] reductase (n-C8:0) | Nicotinamide adenine dinucleotide phosphate - reduced + 3-Oxooctanoyl-[acyl-carrier protein] + H+ ⇌ Nicotinamide adenine dinucleotide phosphate + (R)-3-Hydroxyoctanoyl-[acyl-carrier protein] | cytosol | 1.1.1.100, 2.3.1.-, 2.3.1.85 | ECs1471 | -
3-hydroxyacyl-[acyl-carrier-protein] dehydratase (n-C8:0) | (R)-3-Hydroxyoctanoyl-[acyl-carrier protein] → trans-Oct-2-enoyl-[acyl-carrier protein] + H2O | cytosol | 2.3.1.-, 2.3.1.85, 2.3.1.86 | ECs1038 or ECs0182 | -
Enoyl-[acyl-carrier-protein] reductase (NADH) (n-C8:0) | Nicotinamide adenine dinucleotide - reduced + H+ + trans-Oct-2-enoyl-[acyl-carrier protein] → Octanoyl-ACP (n-C8:0ACP) + Nicotinamide adenine dinucleotide | cytosol | 2.3.1.- | ECs1861 | -
3-oxoacyl-[acyl-carrier-protein] synthase (n-C10:0) | Malonyl-[acyl-carrier protein] + H+ + Octanoyl-ACP (n-C8:0ACP) → CO2 + 3-Oxodecanoyl-[acyl-carrier protein] + acyl carrier protein | cytosol | 2.3.1.86 | ECs3207 or ECs1473 | -
3-oxoacyl-[acyl-carrier-protein] reductase (n-C10:0) | Nicotinamide adenine dinucleotide phosphate - reduced + H+ + 3-Oxodecanoyl-[acyl-carrier protein] ⇌ Nicotinamide adenine dinucleotide phosphate + (R)-3-Hydroxydecanoyl-[acyl-carrier protein] | cytosol | 1.1.1.100, 2.3.1.-, 2.3.1.85 | ECs1471 | -
3-hydroxyacyl-[acyl-carrier-protein] dehydratase (n-C10:0) | (R)-3-Hydroxydecanoyl-[acyl-carrier protein] → trans-Dec-2-enoyl-[acyl-carrier protein] + H2O | cytosol | 2.3.1.-, 2.3.1.85, 2.3.1.86 | ECs1038 or ECs0182 | -
Enoyl-[acyl-carrier-protein] reductase (NADH) (n-C10:0) | Nicotinamide adenine dinucleotide - reduced + H+ + trans-Dec-2-enoyl-[acyl-carrier protein] → Decanoyl-ACP (n-C10:0ACP) + Nicotinamide adenine dinucleotide | cytosol | 2.3.1.- | ECs1861 | -
3-oxoacyl-[acyl-carrier-protein] synthase (n-C12:0) | Decanoyl-ACP (n-C10:0ACP) + Malonyl-[acyl-carrier protein] + H+ → CO2 + 3-Oxododecanoyl-[acyl-carrier protein] + acyl carrier protein | cytosol | 2.3.1.86 | ECs1473 or ECs3207 | -
3-oxoacyl-[acyl-carrier-protein] reductase (n-C12:0) | Nicotinamide adenine dinucleotide phosphate - reduced + 3-Oxododecanoyl-[acyl-carrier protein] + H+ ⇌ (R)-3-Hydroxydodecanoyl-[acyl-carrier protein] + Nicotinamide adenine dinucleotide phosphate | cytosol | 1.1.1.100, 2.3.1.-, 2.3.1.85 | ECs1471 | -
3-hydroxyacyl-[acyl-carrier-protein] dehydratase (n-C12:0) | (R)-3-Hydroxydodecanoyl-[acyl-carrier protein] → trans-Dodec-2-enoyl-[acyl-carrier protein] + H2O | cytosol | 2.3.1.-, 2.3.1.85, 2.3.1.86 | ECs0182 or ECs1038 | -
Enoyl-[acyl-carrier-protein] reductase (NADH) (n-C12:0) | Nicotinamide adenine dinucleotide - reduced + H+ + trans-Dodec-2-enoyl-[acyl-carrier protein] → Dodecanoyl-ACP (n-C12:0ACP) + Nicotinamide adenine dinucleotide | cytosol | 2.3.1.- | ECs1861 | -
3-oxoacyl-[acyl-carrier-protein] synthase (n-C14:0) | Dodecanoyl-ACP (n-C12:0ACP) + Malonyl-[acyl-carrier protein] + H+ → CO2 + 3-Oxotetradecanoyl-[acyl-carrier protein] + acyl carrier protein | cytosol | 2.3.1.86 | ECs3207 or ECs1473 | -
3-oxoacyl-[acyl-carrier-protein] reductase (n-C14:0) | Nicotinamide adenine dinucleotide phosphate - reduced + H+ + 3-Oxotetradecanoyl-[acyl-carrier protein] ⇌ (R)-3-Hydroxytetradecanoyl-[acyl-carrier protein] + Nicotinamide adenine dinucleotide phosphate | cytosol | 1.1.1.100, 2.3.1.-, 2.3.1.85 | ECs1471 | -
3-hydroxyacyl-[acyl-carrier-protein] dehydratase (n-C14:0) | (R)-3-Hydroxytetradecanoyl-[acyl-carrier protein] → H2O + trans-Tetradec-2-enoyl-[acyl-carrier protein] | cytosol | 2.3.1.-, 2.3.1.85, 2.3.1.86 | ECs1038 or ECs0182 | -
Enoyl-[acyl-carrier-protein] reductase (NADH) (n-C14:0) | Nicotinamide adenine dinucleotide - reduced + H+ + trans-Tetradec-2-enoyl-[acyl-carrier protein] → Myristoyl-ACP (n-C14:0ACP) + Nicotinamide adenine dinucleotide | cytosol | 2.3.1.- | ECs1861 | -
3-oxoacyl-[acyl-carrier-protein] synthase (n-C16:0) | Myristoyl-ACP (n-C14:0ACP) + H+ + Malonyl-[acyl-carrier protein] → CO2 + acyl carrier protein + 3-Oxohexadecanoyl-[acyl-carrier protein] | cytosol | 2.3.1.86 | ECs3207 or ECs1473 | -
3-oxoacyl-[acyl-carrier-protein] reductase (n-C16:0) | H+ + Nicotinamide adenine dinucleotide phosphate - reduced + 3-Oxohexadecanoyl-[acyl-carrier protein] ⇌ R-3-hydroxypalmitoyl-[acyl-carrier protein] + Nicotinamide adenine dinucleotide phosphate | cytosol | 1.1.1.100, 2.3.1.-, 2.3.1.85 | ECs1471 | -
3-hydroxyacyl-[acyl-carrier-protein] dehydratase (n-C16:0) | R-3-hydroxypalmitoyl-[acyl-carrier protein] → trans-Hexadec-2-enoyl-[acyl-carrier protein] + H2O | cytosol | 2.3.1.-, 2.3.1.85, 2.3.1.86 | ECs1038 or ECs0182 | -
Enoyl-[acyl-carrier-protein] reductase (NADH) (n-C16:0) | Nicotinamide adenine dinucleotide - reduced + trans-Hexadec-2-enoyl-[acyl-carrier protein] + H+ → Nicotinamide adenine dinucleotide + Palmitoyl-ACP (n-C16:0ACP) | cytosol | 1.3.1.9 | ECs1861 | -
3-oxoacyl-[acyl-carrier-protein] synthase (n-C18:0) | Palmitoyl-ACP (n-C16:0ACP) + Malonyl-[acyl-carrier protein] + H+ → CO2 + acyl carrier protein + 3-Oxooctadecanoyl-[acyl-carrier protein] | cytosol | 2.3.1.41 | ECs1473 or ECs3207 | -
3-oxoacyl-[acyl-carrier-protein] reductase (n-C18:0) | Nicotinamide adenine dinucleotide phosphate - reduced + H+ + 3-Oxooctadecanoyl-[acyl-carrier protein] ⇌ (R)-3-Hydroxyoctadecanoyl-[acyl-carrier protein] + Nicotinamide adenine dinucleotide phosphate | cytosol | 1.1.1.100 | ECs1471 | -
3-hydroxyacyl-[acyl-carrier-protein] dehydratase (n-C18:0) | (R)-3-Hydroxyoctadecanoyl-[acyl-carrier protein] → H2O + trans-octadec-2-enoyl-[acyl-carrier protein] | cytosol | 2.3.1.-, 4.2.1.-, 4.2.1.61 | ECs1038 or ECs0182 | -
Enoyl-[acyl-carrier-protein] reductase (NADH) (n-C18:0) | Nicotinamide adenine dinucleotide - reduced + H+ + trans-octadec-2-enoyl-[acyl-carrier protein] → Nicotinamide adenine dinucleotide + Octadecanoyl-ACP (n-C18:0ACP) | cytosol | 1.3.1.9 | ECs1861 | -
Enoyl-[acyl-carrier-protein] reductase (NADPH) (n-C18:0) | Nicotinamide adenine dinucleotide phosphate - reduced + H+ + trans-octadec-2-enoyl-[acyl-carrier protein] → Nicotinamide adenine dinucleotide phosphate + Octadecanoyl-ACP (n-C18:0ACP) | cytosol | 1.3.1.10 | ECs1861 | -
Acyl-[acyl-carrier-protein] synthetase (n-C14:0) | tetradecanoate (n-C14:0) + acyl carrier protein + ATP → Myristoyl-ACP (n-C14:0ACP) + Diphosphate + AMP | cytosol | 6.2.1.20 | ECs3693 and ECs1472 | -
Fatty-acyl-ACP hydrolase | Myristoyl-ACP (n-C14:0ACP) + H2O → H+ + tetradecanoate (n-C14:0) + acyl carrier protein | cytosol | 3.1.2.14 | ECs0455 | -
Acyl-[acyl-carrier-protein] synthetase  (n-C14:1) | tetradecenoate (n-C14:1) + acyl carrier protein + ATP → Diphosphate + AMP + cis-tetradec-7-enoyl-[acyl-carrier protein] (n-C14:1) | cytosol | 6.2.1.20 | ECs3693 and ECs1472 | -
3-oxoacyl-[acyl-carrier-protein] synthase (n-C16:1) | cis-tetradec-7-enoyl-[acyl-carrier protein] (n-C14:1) + H+ + Malonyl-[acyl-carrier protein] → CO2 + acyl carrier protein + 3-oxo-cis-palm-9-eoyl-[acyl-carrier protein] | cytosol | 2.3.1.41 | ECs3207 | -
3-oxoacyl-[acyl-carrier-protein] reductase (n-C16:1) | H+ + Nicotinamide adenine dinucleotide phosphate - reduced + 3-oxo-cis-palm-9-eoyl-[acyl-carrier protein] → Nicotinamide adenine dinucleotide phosphate + (R)-3-hydroxy-cis-palm-9-eoyl-[acyl-carrier protein] | cytosol | 1.1.1.100 | ECs1471 | -
3-hydroxyacyl-[acyl-carrier-protein] dehydratase (n-C16:1) | (R)-3-hydroxy-cis-palm-9-eoyl-[acyl-carrier protein] → trans-3-cis-9-palmitoleoyl-[acyl-carrier protein] + H2O | cytosol | 4.2.1.61 | ECs0182 or ECs1038 | -
Enoyl-[acyl-carrier-protein] reductase (NADH) (n-C16:1) | trans-3-cis-9-palmitoleoyl-[acyl-carrier protein] + Nicotinamide adenine dinucleotide - reduced + H+ → Nicotinamide adenine dinucleotide + cis-hexadec-9-enoyl-[acyl-carrier protein] (n-C16:1) | cytosol | 1.3.1.9 | ECs1861 | -
3-oxoacyl-[acyl-carrier-protein] synthase (n-C18:1) | Malonyl-[acyl-carrier protein] + H+ + cis-hexadec-9-enoyl-[acyl-carrier protein] (n-C16:1) → CO2 + 3-oxo-cis-vacc-11-enoyl-[acyl-carrier protein] + acyl carrier protein | cytosol | 2.3.1.179 | ECs1473 | -
3-oxoacyl-[acyl-carrier-protein] reductase (n-C18:1) | 3-oxo-cis-vacc-11-enoyl-[acyl-carrier protein] + Nicotinamide adenine dinucleotide phosphate - reduced + H+ → Nicotinamide adenine dinucleotide phosphate + (R)-3-hydroxy-cis-vacc-11-enoyl-[acyl-carrier protein] | cytosol | 1.1.1.100 | ECs1471 | -
3-hydroxyacyl-[acyl-carrier-protein] dehydratase (n-C18:1) | (R)-3-hydroxy-cis-vacc-11-enoyl-[acyl-carrier protein] → trans-3-cis-11-vacceoyl-[acyl-carrier protein] + H2O | cytosol | 4.2.1.61 | ECs1038 or ECs0182 | -
Enoyl-[acyl-carrier-protein] reductase (NADH) (n-C18:1) | Nicotinamide adenine dinucleotide - reduced + H+ + trans-3-cis-11-vacceoyl-[acyl-carrier protein] → Nicotinamide adenine dinucleotide + cis-octadec-11-enoyl-[acyl-carrier protein] (n-C18:1) | cytosol | 1.3.1.9 | ECs1861 | -
Enoyl-[acyl-carrier-protein] reductase (NADPH) (n-C18:1) | trans-3-cis-11-vacceoyl-[acyl-carrier protein] + Nicotinamide adenine dinucleotide phosphate - reduced + H+ → Nicotinamide adenine dinucleotide phosphate + cis-octadec-11-enoyl-[acyl-carrier protein] (n-C18:1) | cytosol | 1.3.1.10 | ECs1861 | -
Acyl-[acyl-carrier-protein] synthetase  (n-C16:0) | Hexadecanoate (n-C16:0) + acyl carrier protein + ATP → Diphosphate + AMP + Palmitoyl-ACP (n-C16:0ACP) | cytosol | 6.2.1.20 | ECs3693 and ECs1472 | -
Fatty-acyl-ACP hydrolase | Palmitoyl-ACP (n-C16:0ACP) + H2O → H+ + Hexadecanoate (n-C16:0) + acyl carrier protein | cytosol | 3.1.2.14 | ECs0455 | -
Acyl-[acyl-carrier-protein] synthetase  (n-C16:1) | Hexadecenoate (n-C16:1) + acyl carrier protein + ATP → Diphosphate + AMP + cis-hexadec-9-enoyl-[acyl-carrier protein] (n-C16:1) | cytosol | - | ECs3693 and ECs1472 | -
Fatty-acyl-ACP hydrolase | H2O + cis-hexadec-9-enoyl-[acyl-carrier protein] (n-C16:1) → Hexadecenoate (n-C16:1) + acyl carrier protein + H+ | cytosol | 3.1.2.14 | ECs0455 | -
Acyl-[acyl-carrier-protein] synthetase  (n-C18:1) | octadecenoate (n-C18:1) + ATP + acyl carrier protein → AMP + Diphosphate + cis-octadec-11-enoyl-[acyl-carrier protein] (n-C18:1) | cytosol | - | ECs3693 and ECs1472 | -
Acyl-[acyl-carrier-protein] synthetase  (n-C18:0) | octadecanoate (n-C18:0) + acyl carrier protein + ATP → Diphosphate + Octadecanoyl-ACP (n-C18:0ACP) + AMP | cytosol | 6.2.1.20 | ECs3693 and ECs1472 | -
Acyl-[acyl-carrier-protein] synthetase  (n-C12:0) | Dodecanoate (n-C12:0) + ATP + acyl carrier protein → Diphosphate + AMP + Dodecanoyl-ACP (n-C12:0ACP) | cytosol | 6.2.1. | ECs3693 and ECs1472 | -
Fatty-acyl-ACP hydrolase | H2O + Dodecanoyl-ACP (n-C12:0ACP) → Dodecanoate (n-C12:0) + H+ + acyl carrier protein | cytosol | 3.1.2.21 | ECs0455 | -
Acyl-[acyl-carrier-protein] synthetase  (n-C10:0) | Decanoate (n-C10:0) + acyl carrier protein + ATP → Decanoyl-ACP (n-C10:0ACP) + AMP + Diphosphate | cytosol | 6.2.1.20 | ECs3693 and ECs1472 | -
Fatty-acyl-ACP hydrolase | Decanoyl-ACP (n-C10:0ACP) + H2O → H+ + Decanoate (n-C10:0) + acyl carrier protein | cytosol | 3.1.2.21 | ECs0455 | -
Acyl-[acyl-carrier-protein] synthetase  (n-C8:0) | octanoate (n-C8:0) + acyl carrier protein + ATP → Diphosphate + Octanoyl-ACP (n-C8:0ACP) + AMP | cytosol | 6.2.1. | ECs3693 and ECs1472 | -
Fatty-acyl-ACP hydrolase | Octanoyl-ACP (n-C8:0ACP) + H2O → H+ + octanoate (n-C8:0) + acyl carrier protein | cytosol | 3.1.2.21 | ECs0455 | -
Enoyl-[acyl-carrier-protein] reductase (NADPH) (n-C16:1) | trans-3-cis-9-palmitoleoyl-[acyl-carrier protein] + Nicotinamide adenine dinucleotide phosphate - reduced + H+ → Nicotinamide adenine dinucleotide phosphate + cis-hexadec-9-enoyl-[acyl-carrier protein] (n-C16:1) | cytosol | 1.3.1.10 | ECs1861 | -
Fatty-acyl-ACP hydrolase | cis-tetradec-7-enoyl-[acyl-carrier protein] (n-C14:1) + H2O → H+ + tetradecenoate (n-C14:1) + acyl carrier protein | cytosol | 3.1.2.14 | ECs0455 | -
Enoyl-[acyl-carrier-protein] reductase (NADPH) (n-C16:0) | Nicotinamide adenine dinucleotide phosphate - reduced + H+ + trans-Hexadec-2-enoyl-[acyl-carrier protein] → Nicotinamide adenine dinucleotide phosphate + Palmitoyl-ACP (n-C16:0ACP) | cytosol | 1.3.1.10 | ECs1861 | -
Enoyl-[acyl-carrier-protein] reductase (NADPH) (n-C14:0) | Nicotinamide adenine dinucleotide phosphate - reduced + H+ + trans-Tetradec-2-enoyl-[acyl-carrier protein] → Myristoyl-ACP (n-C14:0ACP) + Nicotinamide adenine dinucleotide phosphate | cytosol | 2.3.1.86 | ECs1861 | -
Enoyl-[acyl-carrier-protein] reductase (NADPH) (n-C12:0) | trans-Dodec-2-enoyl-[acyl-carrier protein] + Nicotinamide adenine dinucleotide phosphate - reduced + H+ → Dodecanoyl-ACP (n-C12:0ACP) + Nicotinamide adenine dinucleotide phosphate | cytosol | 2.3.1.86 | ECs1861 | -
Enoyl-[acyl-carrier-protein] reductase (NADPH) (n-C10:0) | Nicotinamide adenine dinucleotide phosphate - reduced + trans-Dec-2-enoyl-[acyl-carrier protein] + H+ → Decanoyl-ACP (n-C10:0ACP) + Nicotinamide adenine dinucleotide phosphate | cytosol | 2.3.1.86 | ECs1861 | -
Trans-2-decenoyl-ACP isomerase | trans-Dec-2-enoyl-[acyl-carrier protein] ⇌ cis-dec-3-enoyl-[acyl-carrier protein] (n-C10:1) | cytosol | - | ECs1038 | -
3-oxoacyl-[acyl-carrier-protein] synthase (n-C12:1) | Malonyl-[acyl-carrier protein] + cis-dec-3-enoyl-[acyl-carrier protein] (n-C10:1) + H+ → CO2 + acyl carrier protein + 3-oxo-cis-dodec-5-enoyl-[acyl-carrier protein] | cytosol | 2.3.1.41 | ECs3207 | -
3-oxoacyl-[acyl-carrier-protein] reductase (n-C12:1) | Nicotinamide adenine dinucleotide phosphate - reduced + H+ + 3-oxo-cis-dodec-5-enoyl-[acyl-carrier protein] → (R)-3-hydroxy-cis-dodec-5-enoyl-[acyl-carrier protein] + Nicotinamide adenine dinucleotide phosphate | cytosol | 1.1.1.100 | ECs1471 | -
3-hydroxyacyl-[acyl-carrier-protein] dehydratase (n-C12:1) | (R)-3-hydroxy-cis-dodec-5-enoyl-[acyl-carrier protein] → H2O + trans-3-cis-5-dodecenoyl-[acyl-carrier protein] | cytosol | 4.2.1.61 | ECs0182 or ECs1038 | -
Enoyl-[acyl-carrier-protein] reductase (NADH) (n-C12:1) | trans-3-cis-5-dodecenoyl-[acyl-carrier protein] + Nicotinamide adenine dinucleotide - reduced + H+ → cis-dodec-5-enoyl-[acyl-carrier protein] (n-C12:1) + Nicotinamide adenine dinucleotide | cytosol | 1.3.1.9 | ECs1861 | -
3-oxoacyl-[acyl-carrier-protein] synthase (n-C14:1) | Malonyl-[acyl-carrier protein] + H+ + cis-dodec-5-enoyl-[acyl-carrier protein] (n-C12:1) → 3-oxo-cis-myristol-7-eoyl-[acyl-carrier protein] + CO2 + acyl carrier protein | cytosol | 2.3.1.41 | ECs3207 | -
3-oxoacyl-[acyl-carrier-protein] reductase (n-C14:1) | 3-oxo-cis-myristol-7-eoyl-[acyl-carrier protein] + Nicotinamide adenine dinucleotide phosphate - reduced + H+ → (R)-3-hydroxy-cis-myristol-7-eoyl-[acyl-carrier protein] + Nicotinamide adenine dinucleotide phosphate | cytosol | 1.1.1.100 | ECs1471 | -
3-hydroxyacyl-[acyl-carrier-protein] dehydratase (n-C14:1) | (R)-3-hydroxy-cis-myristol-7-eoyl-[acyl-carrier protein] → H2O + trans-3-cis-7-myristoleoyl-[acyl-carrier protein] | cytosol | 4.2.1.61 | ECs1038 or ECs0182 | -
Enoyl-[acyl-carrier-protein] reductase (NADH) (n-C14:1) | Nicotinamide adenine dinucleotide - reduced + H+ + trans-3-cis-7-myristoleoyl-[acyl-carrier protein] → Nicotinamide adenine dinucleotide + cis-tetradec-7-enoyl-[acyl-carrier protein] (n-C14:1) | cytosol | 1.3.1.9 | ECs1861 | -
Enoyl-[acyl-carrier-protein] reductase (NADPH) (n-C14:1) | Nicotinamide adenine dinucleotide phosphate - reduced + H+ + trans-3-cis-7-myristoleoyl-[acyl-carrier protein] → Nicotinamide adenine dinucleotide phosphate + cis-tetradec-7-enoyl-[acyl-carrier protein] (n-C14:1) | cytosol | 1.3.1.10 | ECs1861 | -
Enoyl-[acyl-carrier-protein] reductase (NADPH) (n-C12:1) | trans-3-cis-5-dodecenoyl-[acyl-carrier protein] + H+ + Nicotinamide adenine dinucleotide phosphate - reduced → Nicotinamide adenine dinucleotide phosphate + cis-dodec-5-enoyl-[acyl-carrier protein] (n-C12:1) | cytosol | 1.3.1.10 | ECs1861 | -
Enoyl-[acyl-carrier-protein] reductase (NADPH) (n-C8:0) | Nicotinamide adenine dinucleotide phosphate - reduced + H+ + trans-Oct-2-enoyl-[acyl-carrier protein] → Nicotinamide adenine dinucleotide phosphate + Octanoyl-ACP (n-C8:0ACP) | cytosol | 2.3.1.86 | ECs1861 | -
Enoyl-[acyl-carrier-protein] reductase (NADPH) (n-C6:0) | Nicotinamide adenine dinucleotide phosphate - reduced + H+ + trans-Hex-2-enoyl-[acyl-carrier protein] → Nicotinamide adenine dinucleotide phosphate + Hexanoyl-ACP (n-C6:0ACP) | cytosol | 2.3.1.86 | ECs1861 | -
Enoyl-[acyl-carrier-protein] reductase (NADPH) (n-C4:0) | But-2-enoyl-[acyl-carrier protein] + H+ + Nicotinamide adenine dinucleotide phosphate - reduced → Nicotinamide adenine dinucleotide phosphate + Butyryl-ACP (n-C4:0ACP) | cytosol | 2.3.1.86 | ECs1861 | -
D-alanine-D-alanine ligase (reversible) | 2 D-Alanine + ATP ⇌ Phosphate + D-Alanyl-D-alanine + H+ + ADP | cytosol | 6.3.2.4 | ECs0431 or ECs0096 | -
UDP-N-acetylmuramoyl-L-alanyl-D-glutamyl-meso-2,6-diaminopimeloyl-D-alanyl-D-alanine synthetase | UDP-N-acetylmuramoyl-L-alanyl-D-gamma-glutamyl-meso-2,6-diaminopimelate + D-Alanyl-D-alanine + ATP → UDP-N-acetylmuramoyl-L-alanyl-D-glutamyl-meso-2,6-diaminopimeloyl-D-alanyl-D-alanine + Phosphate + H+ + ADP | cytosol | 6.3.2.10 | ECs0090 | -
Phospho-N-acetylmuramoyl-pentapeptide-transferase (meso-2,6-diaminopimelate) | UDP-N-acetylmuramoyl-L-alanyl-D-glutamyl-meso-2,6-diaminopimeloyl-D-alanyl-D-alanine + Undecaprenyl phosphate → Undecaprenyl-diphospho-N-acetylmuramoyl-L-alanyl-D-glutamyl-meso-2,6-diaminopimeloyl-D-alanyl-D-alanine + UMP | cytosol | 2.7.8.13 | ECs0091 | -
UDP-N-acetylglucosamine-N-acetylmuramyl-(pentapeptide)pyrophosphoryl-undecaprenol N-acetylglucosamine transferase | UDP-N-acetyl-D-glucosamine + Undecaprenyl-diphospho-N-acetylmuramoyl-L-alanyl-D-glutamyl-meso-2,6-diaminopimeloyl-D-alanyl-D-alanine → UDP + Undecaprenyl-diphospho-N-acetylmuramoyl-(N-acetylglucosamine)-L-ala-D-glu-meso-2,6-diaminopimeloyl-D-ala-D-ala + H+ | cytosol | 2.4.1.227 | ECs0094 | -
Ethanolamine ammonia-lyase | Ethanolamine → Acetaldehyde + Ammonium | cytosol | 4.3.1.7 | ECs3311 and ECs3312 | -
Fatty-acid-CoA ligase (decanoate transport via vectoral Co-A coupling) | ATP [cytosol] + Coenzyme A [cytosol] + H+ [periplasm] + Decanoate (n-C10:0) [periplasm] → Decanoyl-CoA (n-C10:0CoA) [cytosol] + Diphosphate [cytosol] + H+ [cytosol] + AMP [cytosol] | several | - | ECs2514 or ECs2408 | -
Fatty-acid-CoA thioesterase (decanoate) | Decanoyl-CoA (n-C10:0CoA) + H2O → H+ + Decanoate (n-C10:0) + Coenzyme A | cytosol | 3.1.2.2 | ECs0506 | -
Fatty-acid-CoA ligase (dodecanoate transport via vectoral Co-A coupling) | ATP [cytosol] + Coenzyme A [cytosol] + Dodecanoate (n-C12:0) [periplasm] + H+ [periplasm] → Diphosphate [cytosol] + H+ [cytosol] + Dodecanoyl-CoA (n-C12:0CoA) [cytosol] + AMP [cytosol] | several | - | ECs2408 or ECs2514 | -
Fatty-acid-CoA thioesterase (dodecanoate) | H2O + Dodecanoyl-CoA (n-C12:0CoA) → Dodecanoate (n-C12:0) + H+ + Coenzyme A | cytosol | 3.1.2.2 | ECs0506 | -
Fatty-acid-CoA ligase (tetradecanoate transport via vectoral Co-A coupling) | ATP [cytosol] + Coenzyme A [cytosol] + tetradecanoate (n-C14:0) [periplasm] + H+ [periplasm] → Diphosphate [cytosol] + Tetradecanoyl-CoA (n-C14:0CoA) [cytosol] + H+ [cytosol] + AMP [cytosol] | several | - | ECs2408 or ECs2514 | -
Fatty-acid-CoA thioesterase (tetradecanoate) | Tetradecanoyl-CoA (n-C14:0CoA) + H2O → tetradecanoate (n-C14:0) + Coenzyme A + H+ | cytosol | 3.1.2.2 | ECs0506 | -
Fatty-acid-CoA ligase (tetradecenoate transport via vectoral Co-A coupling) | tetradecenoate (n-C14:1) [periplasm] + H+ [periplasm] + Coenzyme A [cytosol] + ATP [cytosol] → AMP [cytosol] + Diphosphate [cytosol] + H+ [cytosol] + Tetradecenoyl-CoA (n-C14:1CoA) [cytosol] | several | - | ECs2408 or ECs2514 | -
Fatty-acid-CoA thioesterase (tetradecenoate) | H2O + Tetradecenoyl-CoA (n-C14:1CoA) → H+ + Coenzyme A + tetradecenoate (n-C14:1) | cytosol | - | ECs0506 | -
Fatty-acid-CoA ligase (hexadecanoate transport via vectoral Co-A coupling) | ATP [cytosol] + Hexadecanoate (n-C16:0) [periplasm] + H+ [periplasm] + Coenzyme A [cytosol] → Palmitoyl-CoA (n-C16:0CoA) [cytosol] + Diphosphate [cytosol] + AMP [cytosol] + H+ [cytosol] | several | - | ECs2408 or ECs2514 | -
Fatty-acid-CoA thioesterase (hexadecanoate) | Palmitoyl-CoA (n-C16:0CoA) + H2O → Hexadecanoate (n-C16:0) + H+ + Coenzyme A | cytosol | 3.1.2.2, 3.1.2.22 | ECs0506 | -
Fatty-acid-CoA ligase (hexadecenoate transport via vectoral Co-A coupling) | H+ [periplasm] + Hexadecenoate (n-C16:1) [periplasm] + ATP [cytosol] + Coenzyme A [cytosol] → Diphosphate [cytosol] + H+ [cytosol] + Hexadecenoyl-CoA (n-C16:1CoA) [cytosol] + AMP [cytosol] | several | - | ECs2514 or ECs2408 | -
Fatty-acid-CoA thioesterase (hexadecenoate) | H2O + Hexadecenoyl-CoA (n-C16:1CoA) → Hexadecenoate (n-C16:1) + H+ + Coenzyme A | cytosol | - | ECs0506 | -
Fatty-acid-CoA ligase (octadecanoate transport via vectoral Co-A coupling) | H+ [periplasm] + octadecanoate (n-C18:0) [periplasm] + ATP [cytosol] + Coenzyme A [cytosol] → Diphosphate [cytosol] + Stearoyl-CoA (n-C18:0CoA) [cytosol] + H+ [cytosol] + AMP [cytosol] | several | - | ECs2408 or ECs2514 | -
Fatty-acid-CoA thioesterase (octadecanoate) | H2O + Stearoyl-CoA (n-C18:0CoA) → octadecanoate (n-C18:0) + H+ + Coenzyme A | cytosol | 3.1.2.2 | ECs0506 | -
Fatty-acid-CoA ligase (octadecenoate transport via vectoral Co-A coupling) | octadecenoate (n-C18:1) [periplasm] + Coenzyme A [cytosol] + H+ [periplasm] + ATP [cytosol] → Diphosphate [cytosol] + AMP [cytosol] + H+ [cytosol] + Octadecenoyl-CoA (n-C18:1CoA) [cytosol] | several | - | ECs2514 or ECs2408 | -
Fatty-acid-CoA thioesterase (octadecenoate) | Octadecenoyl-CoA (n-C18:1CoA) + H2O → octadecenoate (n-C18:1) + H+ + Coenzyme A | cytosol | - | ECs0506 | -
Fatty-acid-CoA ligase (hexanoate transport via vectoral Co-A coupling) | Hexanoate (n-C6:0) [periplasm] + H+ [periplasm] + ATP [cytosol] + Coenzyme A [cytosol] → AMP [cytosol] + H+ [cytosol] + Hexanoyl-CoA (n-C6:0CoA) [cytosol] + Diphosphate [cytosol] | several | - | ECs2514 or ECs2408 | -
Fatty-acid-CoA thioesterase (hexanoate) | H2O + Hexanoyl-CoA (n-C6:0CoA) → Hexanoate (n-C6:0) + H+ + Coenzyme A | cytosol | - | ECs0506 | -
Fatty-acid-CoA ligase (octanoate transport via vectoral Co-A coupling) | octanoate (n-C8:0) [periplasm] + Coenzyme A [cytosol] + ATP [cytosol] + H+ [periplasm] → Diphosphate [cytosol] + AMP [cytosol] + H+ [cytosol] + Octanoyl-CoA (n-C8:0CoA) [cytosol] | several | - | ECs2514 or ECs2408 | -
Fatty-acid-CoA thioesterase (octanoate) | H2O + Octanoyl-CoA (n-C8:0CoA) → H+ + octanoate (n-C8:0) + Coenzyme A | cytosol | - | ECs0506 | -
Glucosamine-1-phosphate N-acetyltransferase | Acetyl-CoA + D-Glucosamine 1-phosphate → N-Acetyl-D-glucosamine 1-phosphate + H+ + Coenzyme A | cytosol | 2.3.1.157, 2.3.1.4 | ECs4672 | -
UDP-N-acetylglucosamine diphosphorylase | N-Acetyl-D-glucosamine 1-phosphate + H+ + UTP → Diphosphate + UDP-N-acetyl-D-glucosamine | cytosol | 2.7.7.23 | ECs4672 | -
UDP-N-acetylglucosamine:undecaprenylphosphate N-acetylglucosamine -1-phosphate transferase | Undecaprenyl phosphate + UDP-N-acetyl-D-glucosamine → Undecaprenyl diphospho N-acetyl-glucosamine + UMP | cytosol | - | ECs4717 | -
UDP-N-acetyl-D-mannosaminuronic acid transferase | Undecaprenyl diphospho N-acetyl-glucosamine + UDP-N-acetyl-D-mannosaminouronate → Undecaprenyl-diphospho-N-acetylglucosamine-N-acetylmannosaminuronate + UDP + H+ | cytosol | 2.4.1.180 | ECs4728 | -
DTDP-N-4-acetamido-4,6-dideoxy-D-galactose transferase | dTDP-4-acetamido-4,6-dideoxy-D-galactose + Undecaprenyl-diphospho-N-acetylglucosamine-N-acetylmannosaminuronate → H+ + dTDP + Undecaprenyl-diphospho N-acetylglucosamine-N-acetylmannosaminuronate-N-acetamido-4,6-dideoxy-D-galactose | cytosol | 2.4.1.325 | ECs4726 | -
UDP-N-acetylglucosamine 2-epimerase | UDP-N-acetyl-D-glucosamine ⇌ UDP-N-acetyl-D-mannosamine | cytosol | 5.1.3.14 | ECs4719 | -
UDP-N-acetyl-D-mannosamine oxidoreductase | UDP-N-acetyl-D-mannosamine + H2O + 2 Nicotinamide adenine dinucleotide → 2 Nicotinamide adenine dinucleotide - reduced + 3 H+ + UDP-N-acetyl-D-mannosaminouronate | cytosol | 1.1.1.336 | ECs4720 | -
UDP-N-acetylglucosamine 1-carboxyvinyltransferase | Phosphoenolpyruvate + UDP-N-acetyl-D-glucosamine → Phosphate + UDP-N-acetyl-3-O-(1-carboxyvinyl)-D-glucosamine | cytosol | 2.5.1.7 | ECs4068 | -
UDP-N-acetylenolpyruvoylglucosamine reductase | Nicotinamide adenine dinucleotide phosphate - reduced + H+ + UDP-N-acetyl-3-O-(1-carboxyvinyl)-D-glucosamine → UDP-N-acetylmuramate + Nicotinamide adenine dinucleotide phosphate | cytosol | 1.3.1.98 | ECs4899 | -
UDP-N-acetylmuramoyl-L-alanine synthetase | UDP-N-acetylmuramate + L-Alanine + ATP → Phosphate + H+ + UDP-N-acetylmuramoyl-L-alanine + ADP | cytosol | 6.3.2.8 | ECs0095 | -
UDP-N-acetylmuramoyl-L-alanyl-D-glutamate synthetase | D-Glutamate + UDP-N-acetylmuramoyl-L-alanine + ATP → Phosphate + UDP-N-acetylmuramoyl-L-alanyl-D-glutamate + H+ + ADP | cytosol | 6.3.2.9 | ECs0092 | -
UDP-N-acetylmuramoyl-L-alanyl-D-glutamyl-meso-2,6-diaminopimelate synthetase | meso-2,6-Diaminoheptanedioate + ATP + UDP-N-acetylmuramoyl-L-alanyl-D-glutamate → UDP-N-acetylmuramoyl-L-alanyl-D-gamma-glutamyl-meso-2,6-diaminopimelate + Phosphate + H+ + ADP | cytosol | 6.3.2.13 | ECs0089 | -
Glucose-1-phosphate thymidylyltransferase | H+ + D-Glucose 1-phosphate + dTTP → dTDPglucose + Diphosphate | cytosol | 2.7.7.24 | ECs4722 | -
DTDPglucose 4,6-dehydratase | dTDPglucose → dTDP-4-dehydro-6-deoxy-D-glucose + H2O | cytosol | 4.2.1.46 | ECs4721 or ECs4721 | -
DTDP-4-amino-4,6-dideoxy-D-glucose transaminase | dTDP-4-dehydro-6-deoxy-D-glucose + L-Glutamate → 2-Oxoglutarate + dTDP-4-amino-4,6-dideoxy-D-galactose | cytosol | 2.6.1.59 | ECs4724 | -
DTDP-4-amino-4,6-dideoxy-D-glucose acetyltransferase | dTDP-4-amino-4,6-dideoxy-D-galactose + Acetyl-CoA → dTDP-4-acetamido-4,6-dideoxy-D-galactose + H+ + Coenzyme A | cytosol | 2.3.1.210 | ECs4723 | -
UTP-glucose-1-phosphate uridylyltransferase (irreversible) | H+ + D-Glucose 1-phosphate + UTP → UDPglucose + Diphosphate | cytosol | 2.7.7.64, 2.7.7.9 | ECs1738 | -
UDPglucose 6-dehydrogenase | H2O + UDPglucose + 2 Nicotinamide adenine dinucleotide → 3 H+ + UDP-D-glucuronate + 2 Nicotinamide adenine dinucleotide - reduced | cytosol | 1.1.1.22 | ECs2829 | -
Glutamine-fructose-6-phosphate transaminase | L-Glutamine + D-Fructose 6-phosphate → D-Glucosamine 6-phosphate + L-Glutamate | cytosol | 2.6.1.16 | ECs4671 | -
Phosphoglucosamine mutase | D-Glucosamine 1-phosphate ⇌ D-Glucosamine 6-phosphate | cytosol | 5.4.2.10 | ECs4055 | -
Glutamate racemase | D-Glutamate ⇌ L-Glutamate | cytosol | 5.1.1.3 | ECs4898 | -
Myo-inositol 1-phosphatase | 1D-myo-Inositol 1-phosphate + H2O → myo-Inositol + Phosphate | cytosol | 3.1.3.25 | ECs3399 | -
Undecaprenyl-diphosphatase | Undecaprenyl diphosphate + H2O → Phosphate + Undecaprenyl phosphate + H+ | cytosol | - | ECs0921 or ECs1851 or ECs3940 | -
Undecaprenyl phosphate 4-amino-4-deoxy L-arabinose synthase | uridine 5''-diphospho-{beta}-4-deoxy-4-amino-L-arabinose + Undecaprenyl phosphate → undecaprenyl phosphate-4-amino-4-deoxy-L-arabinose + UDP | cytosol | - | ECs3142 | -
Undecaprenyl-diphosphatase (periplasm) | H2O + Undecaprenyl diphosphate → H+ + Phosphate + Undecaprenyl phosphate | periplasm | - | ECs1851 or ECs3940 or ECs0921 | -
GDP-4-dehydro-6-deoxy-D-mannose epimerase | GDP-4-dehydro-6-deoxy-D-mannose → GDP-4-oxo-L-fucose | cytosol | 5 | ECs2857 | -
GDP-4-oxo-L-fucose reductase | H+ + Nicotinamide adenine dinucleotide phosphate - reduced + GDP-4-oxo-L-fucose → Nicotinamide adenine dinucleotide phosphate + GDP-L-fucose | cytosol | 1.1.1.271 | ECs2857 | -
GDP-mannose mannosyl hydrolase | GDP-D-mannose + H2O → D-Mannose + H+ + GDP | cytosol | - | ECs2856 | -
GDP-mannose phyrophosphatase | H2O + GDP-D-mannose → D-Mannose 1-phosphate + GMP + 2 H+ | cytosol | 3.6.1.-, 3.6.1.21 | ECs3329 | -
Mannose-1-phosphate guanylyltransferase (GDP) | H+ + GDP + D-Mannose 1-phosphate → Phosphate + GDP-D-mannose | cytosol | 2.7.7.22 | ECs2854 | -
GDP-D-mannose dehydratase | GDP-D-mannose → GDP-4-dehydro-6-deoxy-D-mannose + H2O | cytosol | 4.2.1.47 | ECs2858 | -

Subsystem: Cell Envelope Biosynthesis